One subsystem of Path2Models BMID000000141375, a genome-scale metabolic model of Yersinia pestis bv. Antiqua (strain Nepal516): 6 reactions and 12 genes.
The model assigns no subsystems; reactions are grouped by the KEGG pathway of their KEGG reaction, so a group may be only a fragment of its pathway. Arrows are two-way because the pipeline did not curate directions.

reaction | equation | compartment | EC | gene rule | PMID
R03898 | H2O + citraconate(2-) <-> D-erythro-3-methylmalate(2-) | intracellular | 4.2.1.35 | YPN_0400 or YPN_0401 | -
(2R,3S)-3-methylmalate:NAD+ oxidoreductase | NADH(2-) + CO(2) + 2-oxobutanoate <-> D-erythro-3-methylmalate(2-) + NAD(+) | intracellular | 1.1.1.85, 1.1.1.n5 | YPN_0402 | -
(R)-2-Methylmalate hydro-lyase | H2O + citraconate(2-) <-> D-citramalate(2-) | intracellular | 4.2.1.35 | YPN_0400 or YPN_0401 | -
pyruvate:pyruvate acetaldehydetransferase (decarboxylating) | H(+) + 2 pyruvate <-> CO(2) + 2-acetyllactate | intracellular | 2.2.1.6, 4.1.3.18 | YPN_0066 or YPN_0067 or YPN_0407 or YPN_0408 or YPN_1755 or YPN_1756 | -
4-hydroxy-4-methyl-2-oxoglutarate pyruvate-lyase (pyruvate-forming) | 2 pyruvate <-> 4-hydroxy-4-methyl-2-oxoglutarate(2-) | intracellular | 4.1.3.17 | YPN_3766 | -
Itaconate:CoA ligase (ADP-forming) | CoA + itaconate(2-) + ATP <-> itaconyl-CoA(5-) + ADP + phosphate | intracellular | 6.2.1.5 | YPN_2882 or YPN_2883 | -

Subsystem: C5-Branched dibasic acid metabolism